One subsystem of CC (cumbof/muODE), a genome-scale metabolic model of an organism or community that the file does not name: 6 reactions and 4 genes.

1. ATP:4-amino-5-hydroxymethyl-2-methylpyrimidine 5-phosphotransferase, EC 2.7.1.49
   ATP + Toxopyrimidine => H+ + ADP + 4-Amino-5-phosphomethyl-2-methylpyrimidine  (cytosol)
   Genes: CP102277_1_2294

2. ATP:4-amino-2-methyl-5-phosphomethylpyrimidine phosphotransferase, EC 2.7.4.7
   H+ + ATP + 4-Amino-5-phosphomethyl-2-methylpyrimidine <=> ADP + 4-Amino-2-methyl-5-diphosphomethylpyrimidine  (cytosol)
   Genes: CP102277_1_2294

3. 2-methyl-4-amino-5-hydroxymethylpyrimidine-diphosphate:4-methyl-5-(2-phosphoethyl)-thiazole 2-methyl-4-aminopyridine-5-methenyltransferase, EC 2.5.1.3
   4-Methyl-5--2-phosphoethyl-thiazole + 4-Amino-2-methyl-5-diphosphomethylpyrimidine => PPi + Thiamine phosphate  (cytosol)
   Genes: CP102277_1_2203

4. thiamin monophosphate phosphohydrolase, EC 3.1.3.100
   H2O + Thiamine phosphate => Phosphate + Thiamin  (cytosol)
   Genes: CP102277_1_768

5. thiamine-phosphate diphosphorylase, EC 2.5.1.3
   H+ + 4-Amino-2-methyl-5-diphosphomethylpyrimidine + 2-(2-Carboxy-4-methylthiazol-5-yl)ethyl phosphate => PPi + CO2 + Thiamine phosphate  (cytosol)
   Genes: CP102277_1_2203

6. ATP:4-methyl-5-(2-hydroxyethyl)-thiazole 2-phosphotransferase, EC 2.7.1.50
   ATP + 4-Methyl-5--2-hydroxyethyl-thiazole => H+ + ADP + 4-Methyl-5--2-phosphoethyl-thiazole  (cytosol)
   Genes: CP102277_1_2204

Subsystem: thiamine salvage IV (yeast)